One subsystem of AGORA2 Streptococcus pneumoniae GA54354, a genome-scale metabolic model of Streptococcus pneumoniae GA54354, version 2.01: 8 reactions and 11 genes.

reaction | equation | compartment | EC | gene rule | PMID
anthranilate synthase | chorismate + L-glutamine -> anthranilate + L-glutamate + H+ + Pyruvate | cytosol | 4.1.3.27 | 1105115.3.1763_2.peg or 1105115.3.1764_1.peg | -
anthranilate phosphoribosyltransferase | anthranilate + 5-Phospho-alpha-D-ribose 1-diphosphate -> Diphosphate + N-(5-Phospho-D-ribosyl)anthranilate | cytosol | 2.4.2.18 | 1105115.3.1762_5.peg | -
phosphoribosylanthranilate isomerase | N-(5-Phospho-D-ribosyl)anthranilate <-> 1-(2-Carboxyphenylamino)-1-deoxy-D-ribulose 5-phosphate | cytosol | 5.3.1.24 | 1105115.3.1760_6.peg | -
indole-3-glycerol-phosphate synthase | 1-(2-Carboxyphenylamino)-1-deoxy-D-ribulose 5-phosphate + H+ -> C-(3-Indolyl)-glycerol 3-phosphate + CO2 + H2O | cytosol | 4.1.1.48 | 1105115.3.1761_9.peg | -
tryptophan synthase (indoleglycerol phosphate) | C-(3-Indolyl)-glycerol 3-phosphate + L-serine -> Glyceraldehyde 3-phosphate + H2O + L-tryptophan | cytosol | 4.2.1.20 | 1105115.3.1758_10.peg or 1105115.3.1759_11.peg | -
(1S,2R)-1-C-(indol-3-yl)glycerol 3-phosphate | C-(3-Indolyl)-glycerol 3-phosphate <-> Glyceraldehyde 3-phosphate + Indole | cytosol | 4.2.1.20 | CN62_RS11470 and CN62_RS11475 | -
tryptophan synthase (indole) | Indole + L-serine -> H2O + L-tryptophan | cytosol | 4.2.1.122, 4.2.1.20 | CN62_RS11470 and CN62_RS11475 | -
anthranilate synthase 2 | chorismate + Ammonium -> anthranilate + H2O + H+ + Pyruvate | cytosol | 4.1.3.27 | CN62_RS11495 and CN62_RS11500 | -

Subsystem: Tryptophan metabolism